seed:Fermentations in Escherichia coli K-12
Subsystem of Escherichia coli str. K-12 substr. MG1655 (brsynth/rpExtractSink), a genome-scale metabolic model of Escherichia coli K-12. It holds 7 reactions and 18 genes.
The model file names no subsystems; reactions are grouped by the subsystem or pathway that their identifiers have in BiGG, VMH, KEGG or MetaCyc, so a group may be only a fragment of its pathway.

- H(+) + NADH + pyruvate ⇌ (R)-lactate + NAD(+) in the cytoplasm. R259D89AB (EC 1.1.1.28), encoded by DLD_ECOLI or LDHD_ECOLI.
- CoA + acetaldehyde + NAD(+) ⇌ H(+) + NADH + acetyl-CoA in the cytoplasm. R60B0BE3 (EC 1.2.1.10), encoded by ACDH_ECOLI or ADHE_ECOLI.
- CoA + acetyl phosphate ⇌ acetyl-CoA + phosphate in the cytoplasm. REA1C9317 (EC 2.3.1.8), encoded by EUTD_ECOLI or PTA_ECOLI.
- H(+) + NADH + acetaldehyde ⇌ ethanol + NAD(+) in the cytoplasm. R7440BED0 (EC 1.1.1.1, 1.1.1.71), encoded by ADHE_ECOLI or ADHP_ECOLI or FRMA_ECOLI.
- acetate + ATP ⇌ acetyl phosphate + ADP in the cytoplasm. R3E60B554 (EC 2.7.2.1, 2.7.2.15), encoded by ACKA_ECOLI or PURT_ECOLI or TDCD_ECOLI.
- CoA + pyruvate → acetyl-CoA + formate in the cytoplasm. R9794A35C (EC 2.3.1.54), encoded by (GRCA_ECOLI and PFLA_ECOLI and PFLB_ECOLI) or (PFLA_ECOLI and PFLB_ECOLI) or (PFLA_ECOLI and TDCE_ECOLI) or (PFLC_ECOLI and PFLD_ECOLI).
- CO2 + H2O + phosphoenolpyruvate → H(+) + oxaloacetate + phosphate in the cytoplasm. RE9BEE912 (EC 4.1.1.31), encoded by CAPP_ECOLI.